Pathway: Glycerolipid metabolism - Bacteroides thetaiotaomicron 7330
KEGG pathway btho00561
Organism: Bacteroides thetaiotaomicron 7330 (Prokaryotes > Bacteria > Bacteroidota > Bacteroides)
Projected from a reference pathway through KEGG orthologs, so not all of it need apply to this organism.
Class: Metabolism > Lipid metabolism

## Reactions
- 1-Acyl-sn-glycerol 3-phosphate => Phosphatidate. Phosphatidate + CoA <=> 1-Acyl-sn-glycerol 3-phosphate + Acyl-CoA (R02241, EC 2.3.1.51). Catalysed by 1-acyl-sn-glycerol-3-phosphate acyltransferase: plsC (Btheta7330_03132).
- Digalactosyl-diacylglycerol => 1,2-Diacyl-3-beta-D-galactosyl-sn-glycerol. Digalactosyl-diacylglycerol + H2O <=> 1,2-Diacyl-3-beta-D-galactosyl-sn-glycerol + D-Galactose (R04470, EC 3.2.1.22). Catalysed by alpha-galactosidase: agaA_1 (Btheta7330_00053), agaA_4 (Btheta7330_04693), Btheta7330_05148, rafA (Btheta7330_05150).
- D-Glycerate => 2-Phospho-D-glycerate. D-Glycerate + ATP <=> 2-Phospho-D-glycerate + ADP (R08572, EC 2.7.1.165). Catalysed by glycerate 2-kinase: garK (Btheta7330_01778).
